One subsystem of genome-scale metabolic model for Pseudomonas aeruginosa PAO1 (medeirosfilho1/Integration-paeruginosa), a genome-scale metabolic model of Pseudomonas aeruginosa PAO1: 1187 reactions and 49 genes (part 25 of 26).

1108. Lipid A GlcNII C3-prime palmitoyltransferase (PC, outer leaflet of ourter membrane)
   Pseudomonas aeruginosa O5 lipopolysaccharide||modified Lipid A|GlcNI-C2-C12:0-secondary-C12:0|GlcNI-C3-C10:0|GlcNII-C2prime-C12:0|GlcNII-C3prime-C10:0|GlcNI-C1-AraN [extracellular] + 1,2-Dihexadecanoyl-sn-glycero-3-phosphocholine [periplasm] -> Pseudomonas aeruginosa O5 lipopolysaccharide||modified Lipid A|GlcNI-C2-C12:0-secondary-C12:0|GlcNI-C3-C10:0|GlcNII-C2prime-C12:0|GlcNII-C3prime-C10:0-secondary-C16:0|GlcNI-C1-AraN [extracellular] + 2-Acyl-sn-glycero-3-phosphocholine hexadecanoyl [periplasm]
   Genes: PA1343
   Note: PROTEIN_ASSOCIATION: PagP
PROTEIN_CLASS: 2.3.1.-
SOURCE: Curation
DGR: null
DGR_ERROR: null
KEGG: null
METACYC: null
BIGG: null
IMO1056: null
KEGG_PATHWAY: null
METACYC_PATHWAY: null
MODELSEED_PATHWAY: null
REFERENCES: null

1109. Lipid A GlcNII C3-prime palmitoyltransferase (PE, outer leaflet of ourter membrane)
   phosphatidylethanolamine dihexadecanoyl [periplasm] + Pseudomonas aeruginosa O5 lipopolysaccharide||modified Lipid A|GlcNI-C2-C12:0-secondary-C12:0|GlcNI-C3-C10:0|GlcNII-C2prime-C12:0-secondary-C12:0|GlcNII-C3prime-C10:0|GlcNI-C1-AraN [extracellular] -> 2-Acyl-sn-glycero-3-phosphoethanolamine (n-C16:0) [periplasm] + Pseudomonas aeruginosa O5 lipopolysaccharide||modified Lipid A|GlcNI-C2-C12:0-secondary-C12:0|GlcNI-C3-C10:0|GlcNII-C2prime-C12:0-secondary-C12:0|GlcNII-C3prime-C10:0-secondary-C16:0|GlcNI-C1-AraN [extracellular]
   Genes: PA1343
   Note: PROTEIN_ASSOCIATION: PagP
PROTEIN_CLASS: 2.3.1.-
SOURCE: Curation
DGR: null
DGR_ERROR: null
KEGG: null
METACYC: null
BIGG: null
IMO1056: null
KEGG_PATHWAY: null
METACYC_PATHWAY: null
MODELSEED_PATHWAY: null
REFERENCES: null

1110. Lipid A GlcNI C3 C10:0(3-OH) hydrolysis
   H2O [periplasm] + Pseudomonas aeruginosa O5 lipopolysaccharide||modified Lipid A|GlcNI-C2-C12:0-secondary-C12:0|GlcNI-C3-C10:0|GlcNII-C2prime-C12:0-secondary-C12:0|GlcNII-C3prime-C10:0-secondary-C16:0|GlcNI-C1-AraN [extracellular] -> H+ [periplasm] + Pseudomonas aeruginosa O5 lipopolysaccharide||modified Lipid A|GlcNI-C2-C12:0-secondary-C12:0|GlcNI-C3|GlcNII-C2prime-C12:0-secondary-C12:0|GlcNII-C3prime-C10:0-secondary-C16:0|GlcNI-C1-AraN [extracellular] + (R)-3-hydroxydecanoate [periplasm]
   Genes: pagL [PA4661]
   Note: PROTEIN_ASSOCIATION: PagL
PROTEIN_CLASS: 3.1.-.-
SOURCE: Curation
DGR: null
DGR_ERROR: null
KEGG: null
METACYC: null
BIGG: null
IMO1056: null
KEGG_PATHWAY: null
METACYC_PATHWAY: null
MODELSEED_PATHWAY: null
REFERENCES: null

1111. Lipid A GlcNII C3-prime palmitoyltransferase (PG, outer leaflet of ourter membrane)
   Phosphatidylglycerol dihexadecanoyl [periplasm] + Pseudomonas aeruginosa O5 lipopolysaccharide||modified Lipid A|GlcNI-C2-C12:0-secondary-C12:0|GlcNI-C3-C10:0|GlcNII-C2prime-C12:0-secondary-C12:0|GlcNII-C3prime-C10:0|GlcNI-C1-AraN [extracellular] -> 2-Acyl-sn-glycero-3-phosphoglycerol hexadecanoyl [periplasm] + Pseudomonas aeruginosa O5 lipopolysaccharide||modified Lipid A|GlcNI-C2-C12:0-secondary-C12:0|GlcNI-C3-C10:0|GlcNII-C2prime-C12:0-secondary-C12:0|GlcNII-C3prime-C10:0-secondary-C16:0|GlcNI-C1-AraN [extracellular]
   Genes: PA1343
   Note: PROTEIN_ASSOCIATION: PagP
PROTEIN_CLASS: 2.3.1.-
SOURCE: Curation
DGR: null
DGR_ERROR: null
KEGG: null
METACYC: null
BIGG: null
IMO1056: null
KEGG_PATHWAY: null
METACYC_PATHWAY: null
MODELSEED_PATHWAY: null
REFERENCES: null

1112. Lipid A GlcNII C3-prime palmitoyltransferase (PC, outer leaflet of ourter membrane)
   Pseudomonas aeruginosa O5 lipopolysaccharide||modified Lipid A|GlcNI-C2-C12:0-secondary-C12:0|GlcNI-C3-C10:0|GlcNII-C2prime-C12:0-secondary-C12:0|GlcNII-C3prime-C10:0|GlcNI-C1-AraN [extracellular] + 1,2-Dihexadecanoyl-sn-glycero-3-phosphocholine [periplasm] -> Pseudomonas aeruginosa O5 lipopolysaccharide||modified Lipid A|GlcNI-C2-C12:0-secondary-C12:0|GlcNI-C3-C10:0|GlcNII-C2prime-C12:0-secondary-C12:0|GlcNII-C3prime-C10:0-secondary-C16:0|GlcNI-C1-AraN [extracellular] + 2-Acyl-sn-glycero-3-phosphocholine hexadecanoyl [periplasm]
   Genes: PA1343
   Note: PROTEIN_ASSOCIATION: PagP
PROTEIN_CLASS: 2.3.1.-
SOURCE: Curation
DGR: null
DGR_ERROR: null
KEGG: null
METACYC: null
BIGG: null
IMO1056: null
KEGG_PATHWAY: null
METACYC_PATHWAY: null
MODELSEED_PATHWAY: null
REFERENCES: null

1113. Lipid A GlcNII C3-prime palmitoyltransferase (PE, outer leaflet of ourter membrane)
   phosphatidylethanolamine dihexadecanoyl [periplasm] + Pseudomonas aeruginosa O5 lipopolysaccharide||modified Lipid A|GlcNI-C2-C12:0|GlcNI-C3-C10:0|GlcNII-C2prime-C12:0|GlcNII-C3prime-C10:0|GlcNI-C1-AraN GlcNII-C1prime-AraN [extracellular] -> 2-Acyl-sn-glycero-3-phosphoethanolamine (n-C16:0) [periplasm] + Pseudomonas aeruginosa O5 lipopolysaccharide||modified Lipid A|GlcNI-C2-C12:0|GlcNI-C3-C10:0|GlcNII-C2prime-C12:0|GlcNII-C3prime-C10:0-secondary-C16:0|GlcNI-C1-AraN GlcNII-C1prime-AraN [extracellular]
   Genes: PA1343
   Note: PROTEIN_ASSOCIATION: PagP
PROTEIN_CLASS: 2.3.1.-
SOURCE: Curation
DGR: null
DGR_ERROR: null
KEGG: null
METACYC: null
BIGG: null
IMO1056: null
KEGG_PATHWAY: null
METACYC_PATHWAY: null
MODELSEED_PATHWAY: null
REFERENCES: null

1114. Lipid A GlcNI C3 C10:0(3-OH) hydrolysis
   H2O [periplasm] + Pseudomonas aeruginosa O5 lipopolysaccharide||modified Lipid A|GlcNI-C2-C12:0|GlcNI-C3-C10:0|GlcNII-C2prime-C12:0|GlcNII-C3prime-C10:0-secondary-C16:0|GlcNI-C1-AraN GlcNII-C1prime-AraN [extracellular] -> H+ [periplasm] + Pseudomonas aeruginosa O5 lipopolysaccharide||modified Lipid A|GlcNI-C2-C12:0|GlcNI-C3|GlcNII-C2prime-C12:0|GlcNII-C3prime-C10:0-secondary-C16:0|GlcNI-C1-AraN GlcNII-C1prime-AraN [extracellular] + (R)-3-hydroxydecanoate [periplasm]
   Genes: pagL [PA4661]
   Note: PROTEIN_ASSOCIATION: PagL
PROTEIN_CLASS: 3.1.-.-
SOURCE: Curation
DGR: null
DGR_ERROR: null
KEGG: null
METACYC: null
BIGG: null
IMO1056: null
KEGG_PATHWAY: null
METACYC_PATHWAY: null
MODELSEED_PATHWAY: null
REFERENCES: null

1115. Lipid A GlcNII C3-prime palmitoyltransferase (PG, outer leaflet of ourter membrane)
   Phosphatidylglycerol dihexadecanoyl [periplasm] + Pseudomonas aeruginosa O5 lipopolysaccharide||modified Lipid A|GlcNI-C2-C12:0|GlcNI-C3-C10:0|GlcNII-C2prime-C12:0|GlcNII-C3prime-C10:0|GlcNI-C1-AraN GlcNII-C1prime-AraN [extracellular] -> 2-Acyl-sn-glycero-3-phosphoglycerol hexadecanoyl [periplasm] + Pseudomonas aeruginosa O5 lipopolysaccharide||modified Lipid A|GlcNI-C2-C12:0|GlcNI-C3-C10:0|GlcNII-C2prime-C12:0|GlcNII-C3prime-C10:0-secondary-C16:0|GlcNI-C1-AraN GlcNII-C1prime-AraN [extracellular]
   Genes: PA1343
   Note: PROTEIN_ASSOCIATION: PagP
PROTEIN_CLASS: 2.3.1.-
SOURCE: Curation
DGR: null
DGR_ERROR: null
KEGG: null
METACYC: null
BIGG: null
IMO1056: null
KEGG_PATHWAY: null
METACYC_PATHWAY: null
MODELSEED_PATHWAY: null
REFERENCES: null

1116. Lipid A GlcNII C3-prime palmitoyltransferase (PC, outer leaflet of ourter membrane)
   Pseudomonas aeruginosa O5 lipopolysaccharide||modified Lipid A|GlcNI-C2-C12:0|GlcNI-C3-C10:0|GlcNII-C2prime-C12:0|GlcNII-C3prime-C10:0|GlcNI-C1-AraN GlcNII-C1prime-AraN [extracellular] + 1,2-Dihexadecanoyl-sn-glycero-3-phosphocholine [periplasm] -> Pseudomonas aeruginosa O5 lipopolysaccharide||modified Lipid A|GlcNI-C2-C12:0|GlcNI-C3-C10:0|GlcNII-C2prime-C12:0|GlcNII-C3prime-C10:0-secondary-C16:0|GlcNI-C1-AraN GlcNII-C1prime-AraN [extracellular] + 2-Acyl-sn-glycero-3-phosphocholine hexadecanoyl [periplasm]
   Genes: PA1343
   Note: PROTEIN_ASSOCIATION: PagP
PROTEIN_CLASS: 2.3.1.-
SOURCE: Curation
DGR: null
DGR_ERROR: null
KEGG: null
METACYC: null
BIGG: null
IMO1056: null
KEGG_PATHWAY: null
METACYC_PATHWAY: null
MODELSEED_PATHWAY: null
REFERENCES: null

1117. Lipid A GlcNII C3-prime palmitoyltransferase (PE, outer leaflet of ourter membrane)
   phosphatidylethanolamine dihexadecanoyl [periplasm] + Pseudomonas aeruginosa O5 lipopolysaccharide||modified Lipid A|GlcNI-C2-C12:0-secondary-C12:0|GlcNI-C3-C10:0|GlcNII-C2prime-C12:0|GlcNII-C3prime-C10:0|GlcNI-C1-AraN GlcNII-C1prime-AraN [extracellular] -> 2-Acyl-sn-glycero-3-phosphoethanolamine (n-C16:0) [periplasm] + Pseudomonas aeruginosa O5 lipopolysaccharide||modified Lipid A|GlcNI-C2-C12:0-secondary-C12:0|GlcNI-C3-C10:0|GlcNII-C2prime-C12:0|GlcNII-C3prime-C10:0-secondary-C16:0|GlcNI-C1-AraN GlcNII-C1prime-AraN [extracellular]
   Genes: PA1343
   Note: PROTEIN_ASSOCIATION: PagP
PROTEIN_CLASS: 2.3.1.-
SOURCE: Curation
DGR: null
DGR_ERROR: null
KEGG: null
METACYC: null
BIGG: null
IMO1056: null
KEGG_PATHWAY: null
METACYC_PATHWAY: null
MODELSEED_PATHWAY: null
REFERENCES: null

1118. Lipid A GlcNI C3 C10:0(3-OH) hydrolysis
   H2O [periplasm] + Pseudomonas aeruginosa O5 lipopolysaccharide||modified Lipid A|GlcNI-C2-C12:0-secondary-C12:0|GlcNI-C3-C10:0|GlcNII-C2prime-C12:0|GlcNII-C3prime-C10:0-secondary-C16:0|GlcNI-C1-AraN GlcNII-C1prime-AraN [extracellular] -> H+ [periplasm] + Pseudomonas aeruginosa O5 lipopolysaccharide||modified Lipid A|GlcNI-C2-C12:0-secondary-C12:0|GlcNI-C3|GlcNII-C2prime-C12:0|GlcNII-C3prime-C10:0-secondary-C16:0|GlcNI-C1-AraN GlcNII-C1prime-AraN [extracellular] + (R)-3-hydroxydecanoate [periplasm]
   Genes: pagL [PA4661]
   Note: PROTEIN_ASSOCIATION: PagL
PROTEIN_CLASS: 3.1.-.-
SOURCE: Curation
DGR: null
DGR_ERROR: null
KEGG: null
METACYC: null
BIGG: null
IMO1056: null
KEGG_PATHWAY: null
METACYC_PATHWAY: null
MODELSEED_PATHWAY: null
REFERENCES: null

1119. Lipid A GlcNII C3-prime palmitoyltransferase (PG, outer leaflet of ourter membrane)
   Phosphatidylglycerol dihexadecanoyl [periplasm] + Pseudomonas aeruginosa O5 lipopolysaccharide||modified Lipid A|GlcNI-C2-C12:0-secondary-C12:0|GlcNI-C3-C10:0|GlcNII-C2prime-C12:0|GlcNII-C3prime-C10:0|GlcNI-C1-AraN GlcNII-C1prime-AraN [extracellular] -> 2-Acyl-sn-glycero-3-phosphoglycerol hexadecanoyl [periplasm] + Pseudomonas aeruginosa O5 lipopolysaccharide||modified Lipid A|GlcNI-C2-C12:0-secondary-C12:0|GlcNI-C3-C10:0|GlcNII-C2prime-C12:0|GlcNII-C3prime-C10:0-secondary-C16:0|GlcNI-C1-AraN GlcNII-C1prime-AraN [extracellular]
   Genes: PA1343
   Note: PROTEIN_ASSOCIATION: PagP
PROTEIN_CLASS: 2.3.1.-
SOURCE: Curation
DGR: null
DGR_ERROR: null
KEGG: null
METACYC: null
BIGG: null
IMO1056: null
KEGG_PATHWAY: null
METACYC_PATHWAY: null
MODELSEED_PATHWAY: null
REFERENCES: null

1120. Lipid A GlcNII C3-prime palmitoyltransferase (PC, outer leaflet of ourter membrane)
   Pseudomonas aeruginosa O5 lipopolysaccharide||modified Lipid A|GlcNI-C2-C12:0-secondary-C12:0|GlcNI-C3-C10:0|GlcNII-C2prime-C12:0|GlcNII-C3prime-C10:0|GlcNI-C1-AraN GlcNII-C1prime-AraN [extracellular] + 1,2-Dihexadecanoyl-sn-glycero-3-phosphocholine [periplasm] -> Pseudomonas aeruginosa O5 lipopolysaccharide||modified Lipid A|GlcNI-C2-C12:0-secondary-C12:0|GlcNI-C3-C10:0|GlcNII-C2prime-C12:0|GlcNII-C3prime-C10:0-secondary-C16:0|GlcNI-C1-AraN GlcNII-C1prime-AraN [extracellular] + 2-Acyl-sn-glycero-3-phosphocholine hexadecanoyl [periplasm]
   Genes: PA1343
   Note: PROTEIN_ASSOCIATION: PagP
PROTEIN_CLASS: 2.3.1.-
SOURCE: Curation
DGR: null
DGR_ERROR: null
KEGG: null
METACYC: null
BIGG: null
IMO1056: null
KEGG_PATHWAY: null
METACYC_PATHWAY: null
MODELSEED_PATHWAY: null
REFERENCES: null

1121. Lipid A GlcNII C3-prime palmitoyltransferase (PE, outer leaflet of ourter membrane)
   phosphatidylethanolamine dihexadecanoyl [periplasm] + Pseudomonas aeruginosa O5 lipopolysaccharide||modified Lipid A|GlcNI-C2-C12:0-secondary-C12:0|GlcNI-C3-C10:0|GlcNII-C2prime-C12:0|GlcNII-C3prime-C10:0|GlcNII-C1prime-AraN [extracellular] -> 2-Acyl-sn-glycero-3-phosphoethanolamine (n-C16:0) [periplasm] + Pseudomonas aeruginosa O5 lipopolysaccharide||modified Lipid A|GlcNI-C2-C12:0-secondary-C12:0|GlcNI-C3-C10:0|GlcNII-C2prime-C12:0|GlcNII-C3prime-C10:0-secondary-C16:0|GlcNII-C1prime-AraN [extracellular]
   Genes: PA1343
   Note: PROTEIN_ASSOCIATION: PagP
PROTEIN_CLASS: 2.3.1.-
SOURCE: Curation
DGR: null
DGR_ERROR: null
KEGG: null
METACYC: null
BIGG: null
IMO1056: null
KEGG_PATHWAY: null
METACYC_PATHWAY: null
MODELSEED_PATHWAY: null
REFERENCES: null

1122. Lipid A GlcNI C3 C10:0(3-OH) hydrolysis
   H2O [periplasm] + Pseudomonas aeruginosa O5 lipopolysaccharide||modified Lipid A|GlcNI-C2-C12:0-secondary-C12:0|GlcNI-C3-C10:0|GlcNII-C2prime-C12:0|GlcNII-C3prime-C10:0-secondary-C16:0|GlcNII-C1prime-AraN [extracellular] -> H+ [periplasm] + Pseudomonas aeruginosa O5 lipopolysaccharide||modified Lipid A|GlcNI-C2-C12:0-secondary-C12:0|GlcNI-C3|GlcNII-C2prime-C12:0|GlcNII-C3prime-C10:0-secondary-C16:0|GlcNII-C1prime-AraN [extracellular] + (R)-3-hydroxydecanoate [periplasm]
   Genes: pagL [PA4661]
   Note: PROTEIN_ASSOCIATION: PagL
PROTEIN_CLASS: 3.1.-.-
SOURCE: Curation
DGR: null
DGR_ERROR: null
KEGG: null
METACYC: null
BIGG: null
IMO1056: null
KEGG_PATHWAY: null
METACYC_PATHWAY: null
MODELSEED_PATHWAY: null
REFERENCES: null

1123. Lipid A GlcNII C3-prime palmitoyltransferase (PG, outer leaflet of ourter membrane)
   Phosphatidylglycerol dihexadecanoyl [periplasm] + Pseudomonas aeruginosa O5 lipopolysaccharide||modified Lipid A|GlcNI-C2-C12:0-secondary-C12:0|GlcNI-C3-C10:0|GlcNII-C2prime-C12:0|GlcNII-C3prime-C10:0|GlcNII-C1prime-AraN [extracellular] -> 2-Acyl-sn-glycero-3-phosphoglycerol hexadecanoyl [periplasm] + Pseudomonas aeruginosa O5 lipopolysaccharide||modified Lipid A|GlcNI-C2-C12:0-secondary-C12:0|GlcNI-C3-C10:0|GlcNII-C2prime-C12:0|GlcNII-C3prime-C10:0-secondary-C16:0|GlcNII-C1prime-AraN [extracellular]
   Genes: PA1343
   Note: PROTEIN_ASSOCIATION: PagP
PROTEIN_CLASS: 2.3.1.-
SOURCE: Curation
DGR: null
DGR_ERROR: null
KEGG: null
METACYC: null
BIGG: null
IMO1056: null
KEGG_PATHWAY: null
METACYC_PATHWAY: null
MODELSEED_PATHWAY: null
REFERENCES: null

1124. Lipid A GlcNII C3-prime palmitoyltransferase (PC, outer leaflet of ourter membrane)
   Pseudomonas aeruginosa O5 lipopolysaccharide||modified Lipid A|GlcNI-C2-C12:0-secondary-C12:0|GlcNI-C3-C10:0|GlcNII-C2prime-C12:0|GlcNII-C3prime-C10:0|GlcNII-C1prime-AraN [extracellular] + 1,2-Dihexadecanoyl-sn-glycero-3-phosphocholine [periplasm] -> Pseudomonas aeruginosa O5 lipopolysaccharide||modified Lipid A|GlcNI-C2-C12:0-secondary-C12:0|GlcNI-C3-C10:0|GlcNII-C2prime-C12:0|GlcNII-C3prime-C10:0-secondary-C16:0|GlcNII-C1prime-AraN [extracellular] + 2-Acyl-sn-glycero-3-phosphocholine hexadecanoyl [periplasm]
   Genes: PA1343
   Note: PROTEIN_ASSOCIATION: PagP
PROTEIN_CLASS: 2.3.1.-
SOURCE: Curation
DGR: null
DGR_ERROR: null
KEGG: null
METACYC: null
BIGG: null
IMO1056: null
KEGG_PATHWAY: null
METACYC_PATHWAY: null
MODELSEED_PATHWAY: null
REFERENCES: null

1125. Lipid A GlcNII C3-prime palmitoyltransferase (PE, outer leaflet of ourter membrane)
   phosphatidylethanolamine dihexadecanoyl [periplasm] + Pseudomonas aeruginosa O5 lipopolysaccharide||modified Lipid A|GlcNI-C2-C12:0|GlcNI-C3-C10:0|GlcNII-C2prime-C12:0|GlcNII-C3prime-C10:0|GlcNI-C1-AraN [extracellular] -> 2-Acyl-sn-glycero-3-phosphoethanolamine (n-C16:0) [periplasm] + Pseudomonas aeruginosa O5 lipopolysaccharide||modified Lipid A|GlcNI-C2-C12:0|GlcNI-C3-C10:0|GlcNII-C2prime-C12:0|GlcNII-C3prime-C10:0-secondary-C16:0|GlcNI-C1-AraN [extracellular]
   Genes: PA1343
   Note: PROTEIN_ASSOCIATION: PagP
PROTEIN_CLASS: 2.3.1.-
SOURCE: Curation
DGR: null
DGR_ERROR: null
KEGG: null
METACYC: null
BIGG: null
IMO1056: null
KEGG_PATHWAY: null
METACYC_PATHWAY: null
MODELSEED_PATHWAY: null
REFERENCES: null

1126. Lipid A GlcNI C3 C10:0(3-OH) hydrolysis
   H2O [periplasm] + Pseudomonas aeruginosa O5 lipopolysaccharide||modified Lipid A|GlcNI-C2-C12:0|GlcNI-C3-C10:0|GlcNII-C2prime-C12:0|GlcNII-C3prime-C10:0-secondary-C16:0|GlcNI-C1-AraN [extracellular] -> H+ [periplasm] + Pseudomonas aeruginosa O5 lipopolysaccharide||modified Lipid A|GlcNI-C2-C12:0|GlcNI-C3|GlcNII-C2prime-C12:0|GlcNII-C3prime-C10:0-secondary-C16:0|GlcNI-C1-AraN [extracellular] + (R)-3-hydroxydecanoate [periplasm]
   Genes: pagL [PA4661]
   Note: PROTEIN_ASSOCIATION: PagL
PROTEIN_CLASS: 3.1.-.-
SOURCE: Curation
DGR: null
DGR_ERROR: null
KEGG: null
METACYC: null
BIGG: null
IMO1056: null
KEGG_PATHWAY: null
METACYC_PATHWAY: null
MODELSEED_PATHWAY: null
REFERENCES: null

1127. Lipid A GlcNII C3-prime palmitoyltransferase (PG, outer leaflet of ourter membrane)
   Phosphatidylglycerol dihexadecanoyl [periplasm] + Pseudomonas aeruginosa O5 lipopolysaccharide||modified Lipid A|GlcNI-C2-C12:0|GlcNI-C3-C10:0|GlcNII-C2prime-C12:0|GlcNII-C3prime-C10:0|GlcNI-C1-AraN [extracellular] -> 2-Acyl-sn-glycero-3-phosphoglycerol hexadecanoyl [periplasm] + Pseudomonas aeruginosa O5 lipopolysaccharide||modified Lipid A|GlcNI-C2-C12:0|GlcNI-C3-C10:0|GlcNII-C2prime-C12:0|GlcNII-C3prime-C10:0-secondary-C16:0|GlcNI-C1-AraN [extracellular]
   Genes: PA1343
   Note: PROTEIN_ASSOCIATION: PagP
PROTEIN_CLASS: 2.3.1.-
SOURCE: Curation
DGR: null
DGR_ERROR: null
KEGG: null
METACYC: null
BIGG: null
IMO1056: null
KEGG_PATHWAY: null
METACYC_PATHWAY: null
MODELSEED_PATHWAY: null
REFERENCES: null

1128. Lipid A GlcNII C3-prime palmitoyltransferase (PC, outer leaflet of ourter membrane)
   Pseudomonas aeruginosa O5 lipopolysaccharide||modified Lipid A|GlcNI-C2-C12:0|GlcNI-C3-C10:0|GlcNII-C2prime-C12:0|GlcNII-C3prime-C10:0|GlcNI-C1-AraN [extracellular] + 1,2-Dihexadecanoyl-sn-glycero-3-phosphocholine [periplasm] -> Pseudomonas aeruginosa O5 lipopolysaccharide||modified Lipid A|GlcNI-C2-C12:0|GlcNI-C3-C10:0|GlcNII-C2prime-C12:0|GlcNII-C3prime-C10:0-secondary-C16:0|GlcNI-C1-AraN [extracellular] + 2-Acyl-sn-glycero-3-phosphocholine hexadecanoyl [periplasm]
   Genes: PA1343
   Note: PROTEIN_ASSOCIATION: PagP
PROTEIN_CLASS: 2.3.1.-
SOURCE: Curation
DGR: null
DGR_ERROR: null
KEGG: null
METACYC: null
BIGG: null
IMO1056: null
KEGG_PATHWAY: null
METACYC_PATHWAY: null
MODELSEED_PATHWAY: null
REFERENCES: null

1129. Lipid A GlcNII C3-prime palmitoyltransferase (PE, outer leaflet of ourter membrane)
   phosphatidylethanolamine dihexadecanoyl [periplasm] + Pseudomonas aeruginosa O5 lipopolysaccharide||modified Lipid A|GlcNI-C2-C12:0-secondary-C12:0|GlcNI-C3-C10:0|GlcNII-C2prime-C12:0-secondary-C12:0|GlcNII-C3prime-C10:0|GlcNII-C1prime-AraN [extracellular] -> 2-Acyl-sn-glycero-3-phosphoethanolamine (n-C16:0) [periplasm] + Pseudomonas aeruginosa O5 lipopolysaccharide||modified Lipid A|GlcNI-C2-C12:0-secondary-C12:0|GlcNI-C3-C10:0|GlcNII-C2prime-C12:0-secondary-C12:0|GlcNII-C3prime-C10:0-secondary-C16:0|GlcNII-C1prime-AraN [extracellular]
   Genes: PA1343
   Note: PROTEIN_ASSOCIATION: PagP
PROTEIN_CLASS: 2.3.1.-
SOURCE: Curation
DGR: null
DGR_ERROR: null
KEGG: null
METACYC: null
BIGG: null
IMO1056: null
KEGG_PATHWAY: null
METACYC_PATHWAY: null
MODELSEED_PATHWAY: null
REFERENCES: null

1130. Lipid A GlcNI C3 C10:0(3-OH) hydrolysis
   H2O [periplasm] + Pseudomonas aeruginosa O5 lipopolysaccharide||modified Lipid A|GlcNI-C2-C12:0-secondary-C12:0|GlcNI-C3-C10:0|GlcNII-C2prime-C12:0-secondary-C12:0|GlcNII-C3prime-C10:0-secondary-C16:0|GlcNII-C1prime-AraN [extracellular] -> H+ [periplasm] + Pseudomonas aeruginosa O5 lipopolysaccharide||modified Lipid A|GlcNI-C2-C12:0-secondary-C12:0|GlcNI-C3|GlcNII-C2prime-C12:0-secondary-C12:0|GlcNII-C3prime-C10:0-secondary-C16:0|GlcNII-C1prime-AraN [extracellular] + (R)-3-hydroxydecanoate [periplasm]
   Genes: pagL [PA4661]
   Note: PROTEIN_ASSOCIATION: PagL
PROTEIN_CLASS: 3.1.-.-
SOURCE: Curation
DGR: null
DGR_ERROR: null
KEGG: null
METACYC: null
BIGG: null
IMO1056: null
KEGG_PATHWAY: null
METACYC_PATHWAY: null
MODELSEED_PATHWAY: null
REFERENCES: null

1131. Lipid A GlcNII C3-prime palmitoyltransferase (PG, outer leaflet of ourter membrane)
   Phosphatidylglycerol dihexadecanoyl [periplasm] + Pseudomonas aeruginosa O5 lipopolysaccharide||modified Lipid A|GlcNI-C2-C12:0-secondary-C12:0|GlcNI-C3-C10:0|GlcNII-C2prime-C12:0-secondary-C12:0|GlcNII-C3prime-C10:0|GlcNII-C1prime-AraN [extracellular] -> 2-Acyl-sn-glycero-3-phosphoglycerol hexadecanoyl [periplasm] + Pseudomonas aeruginosa O5 lipopolysaccharide||modified Lipid A|GlcNI-C2-C12:0-secondary-C12:0|GlcNI-C3-C10:0|GlcNII-C2prime-C12:0-secondary-C12:0|GlcNII-C3prime-C10:0-secondary-C16:0|GlcNII-C1prime-AraN [extracellular]
   Genes: PA1343
   Note: PROTEIN_ASSOCIATION: PagP
PROTEIN_CLASS: 2.3.1.-
SOURCE: Curation
DGR: null
DGR_ERROR: null
KEGG: null
METACYC: null
BIGG: null
IMO1056: null
KEGG_PATHWAY: null
METACYC_PATHWAY: null
MODELSEED_PATHWAY: null
REFERENCES: null

1132. Lipid A GlcNII C3-prime palmitoyltransferase (PC, outer leaflet of ourter membrane)
   Pseudomonas aeruginosa O5 lipopolysaccharide||modified Lipid A|GlcNI-C2-C12:0-secondary-C12:0|GlcNI-C3-C10:0|GlcNII-C2prime-C12:0-secondary-C12:0|GlcNII-C3prime-C10:0|GlcNII-C1prime-AraN [extracellular] + 1,2-Dihexadecanoyl-sn-glycero-3-phosphocholine [periplasm] -> Pseudomonas aeruginosa O5 lipopolysaccharide||modified Lipid A|GlcNI-C2-C12:0-secondary-C12:0|GlcNI-C3-C10:0|GlcNII-C2prime-C12:0-secondary-C12:0|GlcNII-C3prime-C10:0-secondary-C16:0|GlcNII-C1prime-AraN [extracellular] + 2-Acyl-sn-glycero-3-phosphocholine hexadecanoyl [periplasm]
   Genes: PA1343
   Note: PROTEIN_ASSOCIATION: PagP
PROTEIN_CLASS: 2.3.1.-
SOURCE: Curation
DGR: null
DGR_ERROR: null
KEGG: null
METACYC: null
BIGG: null
IMO1056: null
KEGG_PATHWAY: null
METACYC_PATHWAY: null
MODELSEED_PATHWAY: null
REFERENCES: null

1133. Lipid A GlcNII C3-prime palmitoyltransferase (PE, outer leaflet of ourter membrane)
   phosphatidylethanolamine dihexadecanoyl [periplasm] + Pseudomonas aeruginosa O5 lipopolysaccharide||modified Lipid A|GlcNI-C2-C12:0-secondary-C12:0|GlcNI-C3-C10:0|GlcNII-C2prime-C12:0-secondary-C12:0(2-OH)|GlcNII-C3prime-C10:0|GlcNI-C1-AraN [extracellular] -> 2-Acyl-sn-glycero-3-phosphoethanolamine (n-C16:0) [periplasm] + Pseudomonas aeruginosa O5 lipopolysaccharide||modified Lipid A|GlcNI-C2-C12:0-secondary-C12:0|GlcNI-C3-C10:0|GlcNII-C2prime-C12:0-secondary-C12:0(2-OH)|GlcNII-C3prime-C10:0-secondary-C16:0|GlcNI-C1-AraN [extracellular]
   Genes: PA1343
   Note: PROTEIN_ASSOCIATION: PagP
PROTEIN_CLASS: 2.3.1.-
SOURCE: Curation
DGR: null
DGR_ERROR: null
KEGG: null
METACYC: null
BIGG: null
IMO1056: null
KEGG_PATHWAY: null
METACYC_PATHWAY: null
MODELSEED_PATHWAY: null
REFERENCES: null

1134. Lipid A GlcNI C3 C10:0(3-OH) hydrolysis
   H2O [periplasm] + Pseudomonas aeruginosa O5 lipopolysaccharide||modified Lipid A|GlcNI-C2-C12:0-secondary-C12:0|GlcNI-C3-C10:0|GlcNII-C2prime-C12:0-secondary-C12:0(2-OH)|GlcNII-C3prime-C10:0-secondary-C16:0|GlcNI-C1-AraN [extracellular] -> H+ [periplasm] + Pseudomonas aeruginosa O5 lipopolysaccharide||modified Lipid A|GlcNI-C2-C12:0-secondary-C12:0|GlcNI-C3|GlcNII-C2prime-C12:0-secondary-C12:0(2-OH)|GlcNII-C3prime-C10:0-secondary-C16:0|GlcNI-C1-AraN [extracellular] + (R)-3-hydroxydecanoate [periplasm]
   Genes: pagL [PA4661]
   Note: PROTEIN_ASSOCIATION: PagL
PROTEIN_CLASS: 3.1.-.-
SOURCE: Curation
DGR: null
DGR_ERROR: null
KEGG: null
METACYC: null
BIGG: null
IMO1056: null
KEGG_PATHWAY: null
METACYC_PATHWAY: null
MODELSEED_PATHWAY: null
REFERENCES: null

1135. Lipid A GlcNII C3-prime palmitoyltransferase (PG, outer leaflet of ourter membrane)
   Phosphatidylglycerol dihexadecanoyl [periplasm] + Pseudomonas aeruginosa O5 lipopolysaccharide||modified Lipid A|GlcNI-C2-C12:0-secondary-C12:0|GlcNI-C3-C10:0|GlcNII-C2prime-C12:0-secondary-C12:0(2-OH)|GlcNII-C3prime-C10:0|GlcNI-C1-AraN [extracellular] -> 2-Acyl-sn-glycero-3-phosphoglycerol hexadecanoyl [periplasm] + Pseudomonas aeruginosa O5 lipopolysaccharide||modified Lipid A|GlcNI-C2-C12:0-secondary-C12:0|GlcNI-C3-C10:0|GlcNII-C2prime-C12:0-secondary-C12:0(2-OH)|GlcNII-C3prime-C10:0-secondary-C16:0|GlcNI-C1-AraN [extracellular]
   Genes: PA1343
   Note: PROTEIN_ASSOCIATION: PagP
PROTEIN_CLASS: 2.3.1.-
SOURCE: Curation
DGR: null
DGR_ERROR: null
KEGG: null
METACYC: null
BIGG: null
IMO1056: null
KEGG_PATHWAY: null
METACYC_PATHWAY: null
MODELSEED_PATHWAY: null
REFERENCES: null

1136. Lipid A GlcNII C3-prime palmitoyltransferase (PC, outer leaflet of ourter membrane)
   Pseudomonas aeruginosa O5 lipopolysaccharide||modified Lipid A|GlcNI-C2-C12:0-secondary-C12:0|GlcNI-C3-C10:0|GlcNII-C2prime-C12:0-secondary-C12:0(2-OH)|GlcNII-C3prime-C10:0|GlcNI-C1-AraN [extracellular] + 1,2-Dihexadecanoyl-sn-glycero-3-phosphocholine [periplasm] -> Pseudomonas aeruginosa O5 lipopolysaccharide||modified Lipid A|GlcNI-C2-C12:0-secondary-C12:0|GlcNI-C3-C10:0|GlcNII-C2prime-C12:0-secondary-C12:0(2-OH)|GlcNII-C3prime-C10:0-secondary-C16:0|GlcNI-C1-AraN [extracellular] + 2-Acyl-sn-glycero-3-phosphocholine hexadecanoyl [periplasm]
   Genes: PA1343
   Note: PROTEIN_ASSOCIATION: PagP
PROTEIN_CLASS: 2.3.1.-
SOURCE: Curation
DGR: null
DGR_ERROR: null
KEGG: null
METACYC: null
BIGG: null
IMO1056: null
KEGG_PATHWAY: null
METACYC_PATHWAY: null
MODELSEED_PATHWAY: null
REFERENCES: null

1137. Lipid A GlcNII C3-prime palmitoyltransferase (PE, outer leaflet of ourter membrane)
   phosphatidylethanolamine dihexadecanoyl [periplasm] + Pseudomonas aeruginosa O5 lipopolysaccharide||modified Lipid A|GlcNI-C2-C12:0-secondary-C12:0(2-OH)|GlcNI-C3-C10:0|GlcNII-C2prime-C12:0-secondary-C12:0|GlcNII-C3prime-C10:0|GlcNII-C1prime-AraN [extracellular] -> 2-Acyl-sn-glycero-3-phosphoethanolamine (n-C16:0) [periplasm] + Pseudomonas aeruginosa O5 lipopolysaccharide||modified Lipid A|GlcNI-C2-C12:0-secondary-C12:0(2-OH)|GlcNI-C3-C10:0|GlcNII-C2prime-C12:0-secondary-C12:0|GlcNII-C3prime-C10:0-secondary-C16:0|GlcNII-C1prime-AraN [extracellular]
   Genes: PA1343
   Note: PROTEIN_ASSOCIATION: PagP
PROTEIN_CLASS: 2.3.1.-
SOURCE: Curation
DGR: null
DGR_ERROR: null
KEGG: null
METACYC: null
BIGG: null
IMO1056: null
KEGG_PATHWAY: null
METACYC_PATHWAY: null
MODELSEED_PATHWAY: null
REFERENCES: null

1138. Lipid A GlcNI C3 C10:0(3-OH) hydrolysis
   H2O [periplasm] + Pseudomonas aeruginosa O5 lipopolysaccharide||modified Lipid A|GlcNI-C2-C12:0-secondary-C12:0(2-OH)|GlcNI-C3-C10:0|GlcNII-C2prime-C12:0-secondary-C12:0|GlcNII-C3prime-C10:0-secondary-C16:0|GlcNII-C1prime-AraN [extracellular] -> H+ [periplasm] + Pseudomonas aeruginosa O5 lipopolysaccharide||modified Lipid A|GlcNI-C2-C12:0-secondary-C12:0(2-OH)|GlcNI-C3|GlcNII-C2prime-C12:0-secondary-C12:0|GlcNII-C3prime-C10:0-secondary-C16:0|GlcNII-C1prime-AraN [extracellular] + (R)-3-hydroxydecanoate [periplasm]
   Genes: pagL [PA4661]
   Note: PROTEIN_ASSOCIATION: PagL
PROTEIN_CLASS: 3.1.-.-
SOURCE: Curation
DGR: null
DGR_ERROR: null
KEGG: null
METACYC: null
BIGG: null
IMO1056: null
KEGG_PATHWAY: null
METACYC_PATHWAY: null
MODELSEED_PATHWAY: null
REFERENCES: null

1139. Lipid A GlcNII C3-prime palmitoyltransferase (PG, outer leaflet of ourter membrane)
   Phosphatidylglycerol dihexadecanoyl [periplasm] + Pseudomonas aeruginosa O5 lipopolysaccharide||modified Lipid A|GlcNI-C2-C12:0-secondary-C12:0(2-OH)|GlcNI-C3-C10:0|GlcNII-C2prime-C12:0-secondary-C12:0|GlcNII-C3prime-C10:0|GlcNII-C1prime-AraN [extracellular] -> 2-Acyl-sn-glycero-3-phosphoglycerol hexadecanoyl [periplasm] + Pseudomonas aeruginosa O5 lipopolysaccharide||modified Lipid A|GlcNI-C2-C12:0-secondary-C12:0(2-OH)|GlcNI-C3-C10:0|GlcNII-C2prime-C12:0-secondary-C12:0|GlcNII-C3prime-C10:0-secondary-C16:0|GlcNII-C1prime-AraN [extracellular]
   Genes: PA1343
   Note: PROTEIN_ASSOCIATION: PagP
PROTEIN_CLASS: 2.3.1.-
SOURCE: Curation
DGR: null
DGR_ERROR: null
KEGG: null
METACYC: null
BIGG: null
IMO1056: null
KEGG_PATHWAY: null
METACYC_PATHWAY: null
MODELSEED_PATHWAY: null
REFERENCES: null

1140. Lipid A GlcNII C3-prime palmitoyltransferase (PC, outer leaflet of ourter membrane)
   Pseudomonas aeruginosa O5 lipopolysaccharide||modified Lipid A|GlcNI-C2-C12:0-secondary-C12:0(2-OH)|GlcNI-C3-C10:0|GlcNII-C2prime-C12:0-secondary-C12:0|GlcNII-C3prime-C10:0|GlcNII-C1prime-AraN [extracellular] + 1,2-Dihexadecanoyl-sn-glycero-3-phosphocholine [periplasm] -> Pseudomonas aeruginosa O5 lipopolysaccharide||modified Lipid A|GlcNI-C2-C12:0-secondary-C12:0(2-OH)|GlcNI-C3-C10:0|GlcNII-C2prime-C12:0-secondary-C12:0|GlcNII-C3prime-C10:0-secondary-C16:0|GlcNII-C1prime-AraN [extracellular] + 2-Acyl-sn-glycero-3-phosphocholine hexadecanoyl [periplasm]
   Genes: PA1343
   Note: PROTEIN_ASSOCIATION: PagP
PROTEIN_CLASS: 2.3.1.-
SOURCE: Curation
DGR: null
DGR_ERROR: null
KEGG: null
METACYC: null
BIGG: null
IMO1056: null
KEGG_PATHWAY: null
METACYC_PATHWAY: null
MODELSEED_PATHWAY: null
REFERENCES: null

1141. Lipid A GlcNII C3-prime palmitoyltransferase (PE, outer leaflet of ourter membrane)
   phosphatidylethanolamine dihexadecanoyl [periplasm] + Pseudomonas aeruginosa O5 lipopolysaccharide||modified Lipid A|GlcNI-C2-C12:0-secondary-C12:0|GlcNI-C3-C10:0|GlcNII-C2prime-C12:0-secondary-C12:0|GlcNII-C3prime-C10:0|no AraN [extracellular] -> 2-Acyl-sn-glycero-3-phosphoethanolamine (n-C16:0) [periplasm] + Pseudomonas aeruginosa O5 lipopolysaccharide||modified Lipid A|GlcNI-C2-C12:0-secondary-C12:0|GlcNI-C3-C10:0|GlcNII-C2prime-C12:0-secondary-C12:0|GlcNII-C3prime-C10:0-secondary-C16:0|no AraN [extracellular]
   Genes: PA1343
   Note: PROTEIN_ASSOCIATION: PagP
PROTEIN_CLASS: 2.3.1.-
SOURCE: Curation
DGR: null
DGR_ERROR: null
KEGG: null
METACYC: null
BIGG: null
IMO1056: null
KEGG_PATHWAY: null
METACYC_PATHWAY: null
MODELSEED_PATHWAY: null
REFERENCES: null

1142. Lipid A GlcNI C3 C10:0(3-OH) hydrolysis
   H2O [periplasm] + Pseudomonas aeruginosa O5 lipopolysaccharide||modified Lipid A|GlcNI-C2-C12:0-secondary-C12:0|GlcNI-C3-C10:0|GlcNII-C2prime-C12:0-secondary-C12:0|GlcNII-C3prime-C10:0-secondary-C16:0|no AraN [extracellular] -> H+ [periplasm] + Pseudomonas aeruginosa O5 lipopolysaccharide||modified Lipid A|GlcNI-C2-C12:0-secondary-C12:0|GlcNI-C3|GlcNII-C2prime-C12:0-secondary-C12:0|GlcNII-C3prime-C10:0-secondary-C16:0|no AraN [extracellular] + (R)-3-hydroxydecanoate [periplasm]
   Genes: pagL [PA4661]
   Note: PROTEIN_ASSOCIATION: PagL
PROTEIN_CLASS: 3.1.-.-
SOURCE: Curation
DGR: null
DGR_ERROR: null
KEGG: null
METACYC: null
BIGG: null
IMO1056: null
KEGG_PATHWAY: null
METACYC_PATHWAY: null
MODELSEED_PATHWAY: null
REFERENCES: null

1143. Lipid A GlcNII C3-prime palmitoyltransferase (PG, outer leaflet of ourter membrane)
   Phosphatidylglycerol dihexadecanoyl [periplasm] + Pseudomonas aeruginosa O5 lipopolysaccharide||modified Lipid A|GlcNI-C2-C12:0-secondary-C12:0|GlcNI-C3-C10:0|GlcNII-C2prime-C12:0-secondary-C12:0|GlcNII-C3prime-C10:0|no AraN [extracellular] -> 2-Acyl-sn-glycero-3-phosphoglycerol hexadecanoyl [periplasm] + Pseudomonas aeruginosa O5 lipopolysaccharide||modified Lipid A|GlcNI-C2-C12:0-secondary-C12:0|GlcNI-C3-C10:0|GlcNII-C2prime-C12:0-secondary-C12:0|GlcNII-C3prime-C10:0-secondary-C16:0|no AraN [extracellular]
   Genes: PA1343
   Note: PROTEIN_ASSOCIATION: PagP
PROTEIN_CLASS: 2.3.1.-
SOURCE: Curation
DGR: null
DGR_ERROR: null
KEGG: null
METACYC: null
BIGG: null
IMO1056: null
KEGG_PATHWAY: null
METACYC_PATHWAY: null
MODELSEED_PATHWAY: null
REFERENCES: null

1144. Lipid A GlcNII C3-prime palmitoyltransferase (PC, outer leaflet of ourter membrane)
   Pseudomonas aeruginosa O5 lipopolysaccharide||modified Lipid A|GlcNI-C2-C12:0-secondary-C12:0|GlcNI-C3-C10:0|GlcNII-C2prime-C12:0-secondary-C12:0|GlcNII-C3prime-C10:0|no AraN [extracellular] + 1,2-Dihexadecanoyl-sn-glycero-3-phosphocholine [periplasm] -> Pseudomonas aeruginosa O5 lipopolysaccharide||modified Lipid A|GlcNI-C2-C12:0-secondary-C12:0|GlcNI-C3-C10:0|GlcNII-C2prime-C12:0-secondary-C12:0|GlcNII-C3prime-C10:0-secondary-C16:0|no AraN [extracellular] + 2-Acyl-sn-glycero-3-phosphocholine hexadecanoyl [periplasm]
   Genes: PA1343
   Note: PROTEIN_ASSOCIATION: PagP
PROTEIN_CLASS: 2.3.1.-
SOURCE: Curation
DGR: null
DGR_ERROR: null
KEGG: null
METACYC: null
BIGG: null
IMO1056: null
KEGG_PATHWAY: null
METACYC_PATHWAY: null
MODELSEED_PATHWAY: null
REFERENCES: null

1145. Lipid A GlcNII C3-prime palmitoyltransferase (PE, outer leaflet of ourter membrane)
   phosphatidylethanolamine dihexadecanoyl [periplasm] + Pseudomonas aeruginosa O5 lipopolysaccharide||modified Lipid A|GlcNI-C2-C12:0-secondary-C12:0(2-OH)|GlcNI-C3-C10:0|GlcNII-C2prime-C12:0|GlcNII-C3prime-C10:0|GlcNI-C1-AraN [extracellular] -> 2-Acyl-sn-glycero-3-phosphoethanolamine (n-C16:0) [periplasm] + Pseudomonas aeruginosa O5 lipopolysaccharide||modified Lipid A|GlcNI-C2-C12:0-secondary-C12:0(2-OH)|GlcNI-C3-C10:0|GlcNII-C2prime-C12:0|GlcNII-C3prime-C10:0-secondary-C16:0|GlcNI-C1-AraN [extracellular]
   Genes: PA1343
   Note: PROTEIN_ASSOCIATION: PagP
PROTEIN_CLASS: 2.3.1.-
SOURCE: Curation
DGR: null
DGR_ERROR: null
KEGG: null
METACYC: null
BIGG: null
IMO1056: null
KEGG_PATHWAY: null
METACYC_PATHWAY: null
MODELSEED_PATHWAY: null
REFERENCES: null

1146. Lipid A GlcNI C3 C10:0(3-OH) hydrolysis
   H2O [periplasm] + Pseudomonas aeruginosa O5 lipopolysaccharide||modified Lipid A|GlcNI-C2-C12:0-secondary-C12:0(2-OH)|GlcNI-C3-C10:0|GlcNII-C2prime-C12:0|GlcNII-C3prime-C10:0-secondary-C16:0|GlcNI-C1-AraN [extracellular] -> H+ [periplasm] + Pseudomonas aeruginosa O5 lipopolysaccharide||modified Lipid A|GlcNI-C2-C12:0-secondary-C12:0(2-OH)|GlcNI-C3|GlcNII-C2prime-C12:0|GlcNII-C3prime-C10:0-secondary-C16:0|GlcNI-C1-AraN [extracellular] + (R)-3-hydroxydecanoate [periplasm]
   Genes: pagL [PA4661]
   Note: PROTEIN_ASSOCIATION: PagL
PROTEIN_CLASS: 3.1.-.-
SOURCE: Curation
DGR: null
DGR_ERROR: null
KEGG: null
METACYC: null
BIGG: null
IMO1056: null
KEGG_PATHWAY: null
METACYC_PATHWAY: null
MODELSEED_PATHWAY: null
REFERENCES: null

1147. Lipid A GlcNII C3-prime palmitoyltransferase (PG, outer leaflet of ourter membrane)
   Phosphatidylglycerol dihexadecanoyl [periplasm] + Pseudomonas aeruginosa O5 lipopolysaccharide||modified Lipid A|GlcNI-C2-C12:0-secondary-C12:0(2-OH)|GlcNI-C3-C10:0|GlcNII-C2prime-C12:0|GlcNII-C3prime-C10:0|GlcNI-C1-AraN [extracellular] -> 2-Acyl-sn-glycero-3-phosphoglycerol hexadecanoyl [periplasm] + Pseudomonas aeruginosa O5 lipopolysaccharide||modified Lipid A|GlcNI-C2-C12:0-secondary-C12:0(2-OH)|GlcNI-C3-C10:0|GlcNII-C2prime-C12:0|GlcNII-C3prime-C10:0-secondary-C16:0|GlcNI-C1-AraN [extracellular]
   Genes: PA1343
   Note: PROTEIN_ASSOCIATION: PagP
PROTEIN_CLASS: 2.3.1.-
SOURCE: Curation
DGR: null
DGR_ERROR: null
KEGG: null
METACYC: null
BIGG: null
IMO1056: null
KEGG_PATHWAY: null
METACYC_PATHWAY: null
MODELSEED_PATHWAY: null
REFERENCES: null

1148. Lipid A GlcNII C3-prime palmitoyltransferase (PC, outer leaflet of ourter membrane)
   Pseudomonas aeruginosa O5 lipopolysaccharide||modified Lipid A|GlcNI-C2-C12:0-secondary-C12:0(2-OH)|GlcNI-C3-C10:0|GlcNII-C2prime-C12:0|GlcNII-C3prime-C10:0|GlcNI-C1-AraN [extracellular] + 1,2-Dihexadecanoyl-sn-glycero-3-phosphocholine [periplasm] -> Pseudomonas aeruginosa O5 lipopolysaccharide||modified Lipid A|GlcNI-C2-C12:0-secondary-C12:0(2-OH)|GlcNI-C3-C10:0|GlcNII-C2prime-C12:0|GlcNII-C3prime-C10:0-secondary-C16:0|GlcNI-C1-AraN [extracellular] + 2-Acyl-sn-glycero-3-phosphocholine hexadecanoyl [periplasm]
   Genes: PA1343
   Note: PROTEIN_ASSOCIATION: PagP
PROTEIN_CLASS: 2.3.1.-
SOURCE: Curation
DGR: null
DGR_ERROR: null
KEGG: null
METACYC: null
BIGG: null
IMO1056: null
KEGG_PATHWAY: null
METACYC_PATHWAY: null
MODELSEED_PATHWAY: null
REFERENCES: null

1149. Lipid A GlcNII C3-prime palmitoyltransferase (PE, outer leaflet of ourter membrane)
   phosphatidylethanolamine dihexadecanoyl [periplasm] + Pseudomonas aeruginosa O5 lipopolysaccharide||modified Lipid A|GlcNI-C2-C12:0-secondary-C12:0(2-OH)|GlcNI-C3-C10:0|GlcNII-C2prime-C12:0-secondary-C12:0(2-OH)|GlcNII-C3prime-C10:0|GlcNII-C1prime-AraN [extracellular] -> 2-Acyl-sn-glycero-3-phosphoethanolamine (n-C16:0) [periplasm] + Pseudomonas aeruginosa O5 lipopolysaccharide||modified Lipid A|GlcNI-C2-C12:0-secondary-C12:0(2-OH)|GlcNI-C3-C10:0|GlcNII-C2prime-C12:0-secondary-C12:0(2-OH)|GlcNII-C3prime-C10:0-secondary-C16:0|GlcNII-C1prime-AraN [extracellular]
   Genes: PA1343
   Note: PROTEIN_ASSOCIATION: PagP
PROTEIN_CLASS: 2.3.1.-
SOURCE: Curation
DGR: null
DGR_ERROR: null
KEGG: null
METACYC: null
BIGG: null
IMO1056: null
KEGG_PATHWAY: null
METACYC_PATHWAY: null
MODELSEED_PATHWAY: null
REFERENCES: null

1150. Lipid A GlcNI C3 C10:0(3-OH) hydrolysis
   H2O [periplasm] + Pseudomonas aeruginosa O5 lipopolysaccharide||modified Lipid A|GlcNI-C2-C12:0-secondary-C12:0(2-OH)|GlcNI-C3-C10:0|GlcNII-C2prime-C12:0-secondary-C12:0(2-OH)|GlcNII-C3prime-C10:0-secondary-C16:0|GlcNII-C1prime-AraN [extracellular] -> H+ [periplasm] + Pseudomonas aeruginosa O5 lipopolysaccharide||modified Lipid A|GlcNI-C2-C12:0-secondary-C12:0(2-OH)|GlcNI-C3|GlcNII-C2prime-C12:0-secondary-C12:0(2-OH)|GlcNII-C3prime-C10:0-secondary-C16:0|GlcNII-C1prime-AraN [extracellular] + (R)-3-hydroxydecanoate [periplasm]
   Genes: pagL [PA4661]
   Note: PROTEIN_ASSOCIATION: PagL
PROTEIN_CLASS: 3.1.-.-
SOURCE: Curation
DGR: null
DGR_ERROR: null
KEGG: null
METACYC: null
BIGG: null
IMO1056: null
KEGG_PATHWAY: null
METACYC_PATHWAY: null
MODELSEED_PATHWAY: null
REFERENCES: null

1151. Lipid A GlcNII C3-prime palmitoyltransferase (PG, outer leaflet of ourter membrane)
   Phosphatidylglycerol dihexadecanoyl [periplasm] + Pseudomonas aeruginosa O5 lipopolysaccharide||modified Lipid A|GlcNI-C2-C12:0-secondary-C12:0(2-OH)|GlcNI-C3-C10:0|GlcNII-C2prime-C12:0-secondary-C12:0(2-OH)|GlcNII-C3prime-C10:0|GlcNII-C1prime-AraN [extracellular] -> 2-Acyl-sn-glycero-3-phosphoglycerol hexadecanoyl [periplasm] + Pseudomonas aeruginosa O5 lipopolysaccharide||modified Lipid A|GlcNI-C2-C12:0-secondary-C12:0(2-OH)|GlcNI-C3-C10:0|GlcNII-C2prime-C12:0-secondary-C12:0(2-OH)|GlcNII-C3prime-C10:0-secondary-C16:0|GlcNII-C1prime-AraN [extracellular]
   Genes: PA1343
   Note: PROTEIN_ASSOCIATION: PagP
PROTEIN_CLASS: 2.3.1.-
SOURCE: Curation
DGR: null
DGR_ERROR: null
KEGG: null
METACYC: null
BIGG: null
IMO1056: null
KEGG_PATHWAY: null
METACYC_PATHWAY: null
MODELSEED_PATHWAY: null
REFERENCES: null

Subsystem: Lipopolysaccharide biosynthesis